# Cyanoamino acid metabolism - Citrobacter sp. LUTT5
KEGG pathway citr00460
Organism: Citrobacter sp. LUTT5 (Prokaryotes > Bacteria > Enterobacteria > Citrobacter)
The steps and any description are KEGG's general ones. This genome's genes are matched to them by orthology.
Only part of this genome's gene assignments is listed here.
Class: Metabolism > Metabolism of other amino acids

[Reactions]
  L-Aspartate => L-Asparagine. ATP + L-Aspartate + Ammonia <=> AMP + Diphosphate + L-Asparagine (R00483, EC 6.3.1.1). Catalysed by aspartate--ammonia ligase: asnA (GUC46_23740).
  L-Asparagine => L-Aspartate. L-Asparagine + H2O <=> L-Aspartate + Ammonia (R00485, EC 3.5.1.1). Catalysed by L-asparaginase: ansB (GUC46_03895), ansA (GUC46_13875); L-asparaginase / beta-aspartyl-peptidase: iaaA (GUC46_15715).
  3-Cyano-L-alanine => gamma-Glutamyl-beta-cyanoalanine. 3-Cyano-L-alanine + L-Glutamate <=> gamma-Glutamyl-beta-cyanoalanine + H2O (R03970, EC 2.3.2.2). Catalysed by gamma-glutamyltranspeptidase / glutathione hydrolase: GUC46_01365.
  3-Aminopropiononitrile => gamma-Glutamyl-beta-aminopropiononitrile. 3-Aminopropiononitrile + L-Glutamate <=> gamma-Glutamyl-beta-aminopropiononitrile + H2O (R03971, EC 2.3.2.2). Catalysed by gamma-glutamyltranspeptidase / glutathione hydrolase: GUC46_01365.
  Dhurrin => (S)-4-Hydroxymandelonitrile. Dhurrin + H2O <=> (S)-4-Hydroxymandelonitrile + beta-D-Glucose (R10035, EC 3.2.1.21). Catalysed by beta-glucosidase: bglX (GUC46_08375).
  Prunasin => Mandelonitrile. Prunasin + H2O <=> Mandelonitrile + D-Glucose (R02558, EC 3.2.1.21). Catalysed by beta-glucosidase: bglX.
  Amygdalin => Prunasin. Prunasin + D-Glucose <=> Amygdalin + H2O (R02985, EC 3.2.1.21). Catalysed by beta-glucosidase: bglX.
  Lotaustralin => (2R)-2-Hydroxy-2-methylbutanenitrile. Lotaustralin + H2O <=> (2R)-2-Hydroxy-2-methylbutanenitrile + beta-D-Glucose (R10039, EC 3.2.1.21). Catalysed by beta-glucosidase: bglX.
  Linamarin => Acetone cyanohydrin. Linamarin + H2O <=> Acetone cyanohydrin + beta-D-Glucose (R10040, EC 3.2.1.21). Catalysed by beta-glucosidase: bglX.
